panMegasphaera_elsdenii (korem-lab/pymgpipe): Exchange/demand reaction
Organism: Megasphaera elsdenii
157 reactions and 104 genes.

- ATP + H2O => ADP + H+ + phosphate in the cytosol. Demand for ATP, Cytosolic, no gene assigned.
- => DNA replication in the cytosol. DNA replication, encoded by g.28311.CDS.197 and g.28311.CDS.815 and (g.28311.CDS.218 or g.28311.CDS.81) and unknown gene and g.28311.CDS.1445 and unknown gene and (g.28311.CDS.1908 or g.28311.CDS.82 or g.28311.CDS.1482) and g.28311.CDS.856 and g.28311.CDS.1241 and g.28311.CDS.1124 and unknown gene and g.28311.CDS.327 and g.28311.CDS.1203 and unknown gene and g.28311.CDS.1528 and g.28311.CDS.896 and g.28311.CDS.308 and g.28311.CDS.587 and g.28311.CDS.3 and g.28311.CDS.2115 and g.28311.CDS.2083 and g.28311.CDS.166 and unknown gene.
- => Protein biosynthesis in the cytosol. Protein biosynthesis, encoded by g.28311.CDS.122 and g.28311.CDS.1289 and g.28311.CDS.1418 and unknown gene and g.28311.CDS.987 and g.28311.CDS.1327 and g.28311.CDS.1433 and g.28311.CDS.1722 and g.28311.CDS.1650 and g.28311.CDS.1495 and unknown gene and g.28311.CDS.395 and g.28311.CDS.460 and g.28311.CDS.1669 and g.28311.CDS.1334 and g.28311.CDS.1293 and g.28311.CDS.1744 and g.28311.CDS.1578 and g.28311.CDS.341 and g.28311.CDS.2105 and unknown gene and g.28311.CDS.1845 and g.28311.CDS.1314 and g.28311.CDS.1915 and g.28311.CDS.1774 and unknown gene and g.28311.CDS.1103 and g.28311.CDS.2168 and g.28311.CDS.260 and g.28311.CDS.745 and g.28311.CDS.1081 and g.28311.CDS.606 and g.28311.CDS.156 and g.28311.CDS.379 and g.28311.CDS.73 and g.28311.CDS.1085 and g.28311.CDS.1831 and g.28311.CDS.1588 and g.28311.CDS.1114 and g.28311.CDS.1250 and g.28311.CDS.1209 and unknown gene and g.28311.CDS.848 and g.28311.CDS.1336 and g.28311.CDS.1450 and g.28311.CDS.1252 and g.28311.CDS.808 and g.28311.CDS.1145 and g.28311.CDS.33 and g.28311.CDS.1885 and g.28311.CDS.1240 and g.28311.CDS.1581 and g.28311.CDS.2016 and g.28311.CDS.1026 and g.28311.CDS.895 and g.28311.CDS.1053 and g.28311.CDS.1594 and g.28311.CDS.1516 and g.28311.CDS.2135 and g.28311.CDS.23 and g.28311.CDS.1866 and g.28311.CDS.374 and g.28311.CDS.1227 and g.28311.CDS.1738 and g.28311.CDS.870 and g.28311.CDS.148 and g.28311.CDS.1634 and g.28311.CDS.1301 and g.28311.CDS.456 and g.28311.CDS.780 and g.28311.CDS.983 and g.28311.CDS.552 and g.28311.CDS.1131 and g.28311.CDS.481 and g.28311.CDS.1843 and g.28311.CDS.960 and g.28311.CDS.1764.
- => RNA transcription in the cytosol. RNA transcription, encoded by g.28311.CDS.1762 and g.28311.CDS.279 and g.28311.CDS.492 and unknown gene and g.28311.CDS.1540 and unknown gene and g.28311.CDS.541 and g.28311.CDS.1381 and g.28311.CDS.995 and g.28311.CDS.412 and g.28311.CDS.1146 and g.28311.CDS.1107 and g.28311.CDS.1861.
Boundary reactions, cytosol, leaves the system: 2-Oxobutanoate; 4-Hydroxy-benzyl alcohol; 5-deoxyribose; 5-Methylthio-D-ribose; S-Adenosyl-4-methylthio-2-oxobutanoate; glycolaldehyde; Hydroquinone; Sodium; Biotin; cardiolipin (tetraoctadecanoyl, n-C18:0); cardiolipin (14-methyl-hexadecanoyl, anteiso-C17); cardiolipin (15-methyl-hexadecanoyl, iso-C17); 5-Deoxyadenosine; KDO(2)-lipid IV(A) with laurate; teichuronic acid (GlcA + GalNac, 45 repeating unit); [ThiS protein].
Boundary reactions, extracellular space, both ways: meso-2,6-Diaminoheptanedioate; 2-Demethylmenaquinone 8; 4-Amino-5-hydroxymethyl-2-methylpyrimidine; 5-Aminopentanoate; Valeric Acid; Acetate; N-acetyl-D-glucosamine; Adenine; Adenosylcobalamin; D-alanine; L-alanine; L-alanyl-L-aspartate; L-alanyl-L-glutamine; L-alanyl-L-glutamate; L-alanylglycine; L-alanyl-L-histidine; L-alanyl-L-leucine; L-alanyl-L-threonine; Arbutin; L-arginine; L-asparagine; L-aspartate; (R)-3-hydroxybutyrate; Biotin; Butyrate; calcium(2+); Cadmium; L-cysteinylglycine; Citrate; Chloride; Carbon dioxide; Co2+; chromate; cytosine; Cu2+; L-cysteine; laurate; Gemcitabine; 2,2-Difluorodeoxyuridine; 1,4-Dihydroxy-2-naphthoate; Fe2+; Fe3+; Formate; D-Fructose; Fumarate; galactitol; D-Glucosamine; D-glucose; D-gluconate; L-glutamine; L-glutamate; Glycine; Glycyl-L-asparagine; Glycyl-L-aspartate; Glycerol; Gly-Cys; Glycyl-L-glutamine; Glycyl-L-glutamate; Glycylleucine; Glycyl-L-methionine; Glycylphenylalanine; Glycylproline; Glycyl-L-tyrosine; Guanine; proton; Hydrogen; Water; Hydrogen sulfide; Hg2+; L-histidine; L-isoleucine; Isobutyrate, 2-Methylpropanoate; Isocaproate; Isovalerate, 3-Methylbutanoate; potassium; L-lactate; L-leucine; L-lysine; Maltose; D-Mannose; Melibiose; D-Methionine; L-methionine; L-methionyl-L-alanine; L-methionine-R-sulfoxide; L-Methionine Sulfoxide; magnesium; Mn2+; D-Mannitol; Menaquinone 8; Sodium; Nicotinate; Ammonium; O2; octadecanoate (n-C18:0); Ornithine; Lead; p-Cresol; L-phenylalanine; Protoheme; hydrogenphosphate; Pimelate; (R)-Pantothenate; Propionate; Diphosphate; L-proline; Putrescine; Pyridoxal; Pyridoxine; Pyruvate; Ubiquinone-8; R406; R788 (Fostamatinib); Salicin; D-glucitol; D-serine; L-serine; Siroheme; sulfate; Spermidine; Succinate; Sucrose; Thiamin; L-threonine; Trehalose; L-tryptophan; thiosulfate(2-); tetradecanoate (n-C14:0); L-tyrosine; uracil; L-valine; Xanthine; Zinc.
Boundary reactions, cytosol, both ways: Produced biomass; Reduced glutathione; Sulfur; Thiocarboxy-[ThiS protein].

Genes: g.28311.CDS.197, g.28311.CDS.815, g.28311.CDS.218, g.28311.CDS.81, g.28311.CDS.1445, g.28311.CDS.1908, g.28311.CDS.82, g.28311.CDS.1482, g.28311.CDS.856, g.28311.CDS.1241, g.28311.CDS.1124, g.28311.CDS.327, g.28311.CDS.1203, g.28311.CDS.1528, g.28311.CDS.896, g.28311.CDS.308, g.28311.CDS.587, g.28311.CDS.3, g.28311.CDS.2115, g.28311.CDS.2083, g.28311.CDS.166, g.28311.CDS.122, g.28311.CDS.1289, g.28311.CDS.1418, g.28311.CDS.987, g.28311.CDS.1327, g.28311.CDS.1433, g.28311.CDS.1722, g.28311.CDS.1650, g.28311.CDS.1495, g.28311.CDS.395, g.28311.CDS.460, g.28311.CDS.1669, g.28311.CDS.1334, g.28311.CDS.1293, g.28311.CDS.1744, g.28311.CDS.1578, g.28311.CDS.341, g.28311.CDS.2105, g.28311.CDS.1845, g.28311.CDS.1314, g.28311.CDS.1915, g.28311.CDS.1774, g.28311.CDS.1103, g.28311.CDS.2168, g.28311.CDS.260, g.28311.CDS.745, g.28311.CDS.1081, g.28311.CDS.606, g.28311.CDS.156, g.28311.CDS.379, g.28311.CDS.73, g.28311.CDS.1085, g.28311.CDS.1831, g.28311.CDS.1588, g.28311.CDS.1114, g.28311.CDS.1250, g.28311.CDS.1209, g.28311.CDS.848, g.28311.CDS.1336, g.28311.CDS.1450, g.28311.CDS.1252, g.28311.CDS.808, g.28311.CDS.1145, g.28311.CDS.33, g.28311.CDS.1885, g.28311.CDS.1240, g.28311.CDS.1581, g.28311.CDS.2016, g.28311.CDS.1026, g.28311.CDS.895, g.28311.CDS.1053, g.28311.CDS.1594, g.28311.CDS.1516, g.28311.CDS.2135, g.28311.CDS.23, g.28311.CDS.1866, g.28311.CDS.374, g.28311.CDS.1227, g.28311.CDS.1738, g.28311.CDS.870, g.28311.CDS.148, g.28311.CDS.1634, g.28311.CDS.1301, g.28311.CDS.456, g.28311.CDS.780, g.28311.CDS.983, g.28311.CDS.552, g.28311.CDS.1131, g.28311.CDS.481, g.28311.CDS.1843, g.28311.CDS.960, g.28311.CDS.1764, g.28311.CDS.1762, g.28311.CDS.279, g.28311.CDS.492, g.28311.CDS.1540, g.28311.CDS.541, g.28311.CDS.1381, g.28311.CDS.995, g.28311.CDS.412, g.28311.CDS.1146, g.28311.CDS.1107, g.28311.CDS.1861